Phosphatidylethanolamine Biosynthesis PE(22:2(13Z,16Z)/20:0) (PW152447)

Organism: Bos taurus
Category: Metabolic
Propagated by homology from PW016577

Reactions among these elements
1. Ethanolamine + Adenosine triphosphate => O-Phosphoethanolamine + Adenosine diphosphate + Hydrogen Ion; catalysed by Choline/ethanolamine kinase
2. Cytidine triphosphate + O-Phosphoethanolamine => Pyrophosphate + CDP-ethanolamine; catalysed by Ethanolamine-phosphate cytidylyltransferase (PCYT2)
3. CDP-ethanolamine + DG(22:2(13Z,16Z)/20:0/0:0) => Cytidine monophosphate + PE(22:2(13Z,16Z)/20:0); catalysed by Choline/ethanolaminephosphotransferase
4. PC(22:2(13Z,16Z)/20:0) + L-Serine => Choline + PS(22:2(13Z,16Z)/20:0); catalysed by Phosphatidylserine synthase
5. PS(22:2(13Z,16Z)/20:0) => PE(22:2(13Z,16Z)/20:0) + Carbon dioxide; catalysed by Phosphatidylserine decarboxylase

Proteins
Ethanolamine-phosphate cytidylyltransferase (PCYT2, Q5EA75)

Metabolites
Adenosine diphosphate; Adenosine triphosphate; Carbon dioxide; CDP-ethanolamine; Choline; Cytidine monophosphate; Cytidine triphosphate; DG(22:2(13Z,16Z)/20:0/0:0); Ethanolamine; Hydrogen Ion; L-Serine; O-Phosphoethanolamine; PC(22:2(13Z,16Z)/20:0); PE(22:2(13Z,16Z)/20:0); Phosphatidylcholine; PS(22:2(13Z,16Z)/20:0); Pyrophosphate

Description
Phosphatidylethanolamines (PE) are a class of phospholipids that incorporate a phosphoric acid headgroup into a diacylglycerol backbone. They are the second most abundant phospholipid in eukaryotic cell membranes, and contrary to phosphatidylcholine, it is concentrated with phosphatidylserine in the cell membrane's inner leaflet. In Homo sapiens, there exist two phosphatidylethanolamine biosynthesis pathways. In the visualization, all enzymes that are dark green in colour are membrane-localized. The first pathway synthesizes phosphatidylethanolamine from ethanolamine via the Kennedy pathway. First, the cytosol-localized enzyme choline/ethanolamine kinase catalyzes the conversion of choline into phosphocholine. Second, choline-phosphate cytidylyltransferase, localized to the endoplasmic reticulum membrane, catalyzes the conversion of phosphocholine to CDP-choline. Last, choline/ethanolaminephosphotransferase catalyzes phosphatidylcholine biosynthesis from CDP-choline. It requires either magnesium or manganese ions as cofactors. Phosphatidylethanolamine is also synthesized from phosphatidylserine at the mitochondrial inner membrane by phosphatidylserine decarboxylase. Phosphatidylserine, itself, is synthesized using a base-exchange reaction with phosphatidylcholine. This reaction is catalyzed by phosphatidylserine synthase which is located in the endoplasmic reticulum membrane.